One subsystem of GCF_964063385.1_Latilactobacillus_curvatus_J116_protein_gapfilled_noO2_appliedMedium (Shinzen31/models_gapfilled), a genome-scale metabolic model of an organism or community that the file does not name: 5 reactions and 11 genes.
The model file names no subsystems; reactions are grouped by the subsystem or pathway that their identifiers have in BiGG, VMH, KEGG or MetaCyc, so a group may be only a fragment of its pathway.

1. glycerone-phosphate phosphate-lyase (methylglyoxal-forming), EC 4.2.3.3
   Glycerone-phosphate => 2-Oxopropanal + Phosphate  (cytosol)
   Genes: WP_004269993.1

2. Propane-1,2-diol hydro-lyase, EC 4.2.1.28
   1,2-Propanediol => H2O + Propanal  (cytosol)
   Genes: WP_039098525.1 or WP_039098526.1 or WP_076787120.1

3. Propane-1,3-diol:NAD+ 1-oxidoreductase, EC 1.1.1.1, 1.1.1.202
   Propanal + NADH + H+ <=> Optal + NAD  (cytosol)
   Genes: WP_076786806.1 or WP_126133340.1 or WP_367370345.1 or WP_076800442.1

4. propanoyl-CoA:formate C-propanoyltransferase, EC 2.3.1.-, 2.3.1.54
   CoA + 2-Oxobutyrate <=> Formate + Propionyl-CoA  (cytosol)
   Genes: WP_076786914.1

5. propanoyl-CoA:phosphate propanoyltransferase, EC 2.3.1.-, 2.3.1.222, 2.3.1.8
   Propionyl-CoA + Phosphate <=> Propionyl phosphate + CoA  (cytosol)
   Genes: WP_039098520.1 or WP_004265266.1

Genes: WP_039098520.1, WP_004265266.1, WP_076786806.1, WP_126133340.1, WP_367370345.1, WP_076800442.1, WP_004269993.1, WP_039098525.1, WP_039098526.1, WP_076787120.1, WP_076786914.1

Subsystem: Propanoate metabolism